GCF_000203855.3_ASM20385v3_genomic (zimmmermann-kogadeeva-group/GEMsembler): trehalose degradation III
Organism: an organism or community that the file does not name
4 reactions and 1 gene.

reaction | equation | compartment | EC | gene rule | PMID
rxn04020_c0: trehalose 6-phosphate:phosphate b-D-glucosyltransferase | Phosphate + Trehalose 6-phosphate => D-glucose-6-phosphate + beta-D-Glucose 1-phosphate | cytosol | 2.4.1.216 | NC_004567.2_35294_32958 | -
rxn01967_c0: beta-D-Glucose 1-phosphate 1,6-phosphomutase | beta-D-Glucose 1-phosphate <=> beta-D-Glucose 6-phosphate | cytosol | 5.4.2.6 | - | -
rxn15550_c0: trehalose 6-phosphate:phosphate b-D-glucosyltransferase | Phosphate + Trehalose 6-phosphate => beta-D-Glucose 1-phosphate + 6-O-phosphonato-alpha-D-glucopyranose | cytosol | 2.4.1.216 | NC_004567.2_35294_32958 | -
rxn15551_c0: trehalose 6-phosphate:phosphate beta-D-glucosyltransferase | Phosphate + Trehalose 6-phosphate => beta-D-Glucose 1-phosphate + beta-D-Glucose 6-phosphate | cytosol | 2.4.1.216 | NC_004567.2_35294_32958 | -